A KEGG organism pathway
Organism: Lactobacillus helveticus R0052 (Prokaryotes > Bacteria > Bacilli > Lactobacillus)
Projected from a reference pathway through KEGG orthologs, so not all of it need apply to this organism.

[Reaction sequence 1]
1) Acetyl-[acyl-carrier protein] + Malonyl-[acyl-carrier protein] => Acetoacetyl-[acp]. Acetyl-[acyl-carrier protein] + Malonyl-[acyl-carrier protein] <=> Acetoacetyl-[acp] + CO2 + Acyl-carrier protein (R04355, EC 2.3.1.179). Catalysed by 3-oxoacyl-[acyl-carrier-protein] synthase II: R0052_11010.
2) Acetoacetyl-[acp] => (3R)-3-Hydroxybutanoyl-[acyl-carrier protein]. (3R)-3-Hydroxybutanoyl-[acyl-carrier protein] + NADP+ <=> Acetoacetyl-[acp] + NADPH + H+ (R04533, EC 1.1.1.100). Catalysed by 3-oxoacyl-[acyl-carrier protein] reductase: R0052_08430, R0052_11015.
3) (3R)-3-Hydroxybutanoyl-[acyl-carrier protein] => But-2-enoyl-[acyl-carrier protein]. (3R)-3-Hydroxybutanoyl-[acyl-carrier protein] <=> But-2-enoyl-[acyl-carrier protein] + H2O (R04428, EC 4.2.1.59). Catalysed by 3-hydroxyacyl-[acyl-carrier-protein] dehydratase: R0052_11000, R0052_11040.
4) But-2-enoyl-[acyl-carrier protein] => Butyryl-[acp]. Butyryl-[acp] + NAD+ <=> But-2-enoyl-[acyl-carrier protein] + NADH + H+ (R04429, EC 1.3.1.9). Catalysed by enoyl-[acyl-carrier protein] reductase I: R0052_10980. Alternatively: Butyryl-[acp] + NADP+ <=> But-2-enoyl-[acyl-carrier protein] + NADPH + H+ (R04430, EC 1.3.1.10). Catalysed by enoyl-[acyl-carrier protein] reductase I: R0052_10980.
5) Butyryl-[acp] + Malonyl-[acyl-carrier protein] => 3-Oxohexanoyl-[acp]. Butyryl-[acp] + Malonyl-[acyl-carrier protein] <=> 3-Oxohexanoyl-[acp] + CO2 + Acyl-carrier protein (R04952, EC 2.3.1.179). Catalysed by 3-oxoacyl-[acyl-carrier-protein] synthase II: R0052_11010.
6) 3-Oxohexanoyl-[acp] => (3R)-3-Hydroxyhexanoyl-[acyl-carrier protein]. (3R)-3-Hydroxyhexanoyl-[acyl-carrier protein] + NADP+ <=> 3-Oxohexanoyl-[acp] + NADPH + H+ (R04953, EC 1.1.1.100). Catalysed by 3-oxoacyl-[acyl-carrier protein] reductase: R0052_08430, R0052_11015.
7) (3R)-3-Hydroxyhexanoyl-[acyl-carrier protein] => trans-Hex-2-enoyl-[acp]. (3R)-3-Hydroxyhexanoyl-[acyl-carrier protein] <=> trans-Hex-2-enoyl-[acp] + H2O (R04954, EC 4.2.1.59). Catalysed by 3-hydroxyacyl-[acyl-carrier-protein] dehydratase: R0052_11000, R0052_11040.
8) trans-Hex-2-enoyl-[acp] => Hexanoyl-[acp]. Hexanoyl-[acp] + NAD+ <=> trans-Hex-2-enoyl-[acp] + NADH + H+ (R04955, EC 1.3.1.9). Catalysed by enoyl-[acyl-carrier protein] reductase I: R0052_10980. Alternatively: Hexanoyl-[acp] + NADP+ <=> trans-Hex-2-enoyl-[acp] + NADPH + H+ (R04956, EC 1.3.1.10). Catalysed by enoyl-[acyl-carrier protein] reductase I: R0052_10980.
9) Hexanoyl-[acp] + Malonyl-[acyl-carrier protein] => 3-Oxooctanoyl-[acp]. Hexanoyl-[acp] + Malonyl-[acyl-carrier protein] <=> 3-Oxooctanoyl-[acp] + CO2 + Acyl-carrier protein (R04957, EC 2.3.1.179). Catalysed by 3-oxoacyl-[acyl-carrier-protein] synthase II: R0052_11010.
10) 3-Oxooctanoyl-[acp] => (3R)-3-Hydroxyoctanoyl-[acyl-carrier protein]. (3R)-3-Hydroxyoctanoyl-[acyl-carrier protein] + NADP+ <=> 3-Oxooctanoyl-[acp] + NADPH + H+ (R04536, EC 1.1.1.100). Catalysed by 3-oxoacyl-[acyl-carrier protein] reductase: R0052_08430, R0052_11015.
11) (3R)-3-Hydroxyoctanoyl-[acyl-carrier protein] => trans-Oct-2-enoyl-[acp]. (3R)-3-Hydroxyoctanoyl-[acyl-carrier protein] <=> trans-Oct-2-enoyl-[acp] + H2O (R04537, EC 4.2.1.59). Catalysed by 3-hydroxyacyl-[acyl-carrier-protein] dehydratase: R0052_11000, R0052_11040.
12) trans-Oct-2-enoyl-[acp] => Octanoyl-[acp]. Octanoyl-[acp] + NAD+ <=> trans-Oct-2-enoyl-[acp] + NADH + H+ (R04958, EC 1.3.1.9). Catalysed by enoyl-[acyl-carrier protein] reductase I: R0052_10980. Alternatively: Octanoyl-[acp] + NADP+ <=> trans-Oct-2-enoyl-[acp] + NADPH + H+ (R04959, EC 1.3.1.10). Catalysed by enoyl-[acyl-carrier protein] reductase I: R0052_10980.
13) Octanoyl-[acp] + Malonyl-[acyl-carrier protein] => 3-Oxodecanoyl-[acp]. Octanoyl-[acp] + Malonyl-[acyl-carrier protein] <=> 3-Oxodecanoyl-[acp] + CO2 + Acyl-carrier protein (R04960, EC 2.3.1.179). Catalysed by 3-oxoacyl-[acyl-carrier-protein] synthase II: R0052_11010.
14) 3-Oxodecanoyl-[acp] => (3R)-3-Hydroxydecanoyl-[acyl-carrier protein]. (3R)-3-Hydroxydecanoyl-[acyl-carrier protein] + NADP+ <=> 3-Oxodecanoyl-[acp] + NADPH (R04534, EC 1.1.1.100). Catalysed by 3-oxoacyl-[acyl-carrier protein] reductase: R0052_08430, R0052_11015.
15) (3R)-3-Hydroxydecanoyl-[acyl-carrier protein] => trans-Dec-2-enoyl-[acp]. (3R)-3-Hydroxydecanoyl-[acyl-carrier protein] <=> trans-Dec-2-enoyl-[acp] + H2O (R04535, EC 4.2.1.59). Catalysed by 3-hydroxyacyl-[acyl-carrier-protein] dehydratase: R0052_11000, R0052_11040.
16) trans-Dec-2-enoyl-[acp] => Decanoyl-[acp]. Decanoyl-[acp] + NAD+ <=> trans-Dec-2-enoyl-[acp] + NADH + H+ (R04961, EC 1.3.1.9). Catalysed by enoyl-[acyl-carrier protein] reductase I: R0052_10980. Alternatively: Decanoyl-[acp] + NADP+ <=> trans-Dec-2-enoyl-[acp] + NADPH + H+ (R04962, EC 1.3.1.10). Catalysed by enoyl-[acyl-carrier protein] reductase I: R0052_10980.
17) Decanoyl-[acp] + Malonyl-[acyl-carrier protein] => 3-Oxododecanoyl-[acp]. Decanoyl-[acp] + Malonyl-[acyl-carrier protein] <=> 3-Oxododecanoyl-[acp] + CO2 + Acyl-carrier protein (R04963, EC 2.3.1.179). Catalysed by 3-oxoacyl-[acyl-carrier-protein] synthase II: R0052_11010.
18) 3-Oxododecanoyl-[acp] => (3R)-3-Hydroxydodecanoyl-[acyl-carrier protein]. (3R)-3-Hydroxydodecanoyl-[acyl-carrier protein] + NADP+ <=> 3-Oxododecanoyl-[acp] + NADPH + H+ (R04964, EC 1.1.1.100). Catalysed by 3-oxoacyl-[acyl-carrier protein] reductase: R0052_08430, R0052_11015.
19) (3R)-3-Hydroxydodecanoyl-[acyl-carrier protein] => trans-Dodec-2-enoyl-[acp]. (3R)-3-Hydroxydodecanoyl-[acyl-carrier protein] <=> trans-Dodec-2-enoyl-[acp] + H2O (R04965, EC 4.2.1.59). Catalysed by 3-hydroxyacyl-[acyl-carrier-protein] dehydratase: R0052_11000, R0052_11040.
20) trans-Dodec-2-enoyl-[acp] => Dodecanoyl-[acyl-carrier protein]. Dodecanoyl-[acyl-carrier protein] + NAD+ <=> trans-Dodec-2-enoyl-[acp] + NADH + H+ (R04724, EC 1.3.1.9). Catalysed by enoyl-[acyl-carrier protein] reductase I: R0052_10980. Alternatively: Dodecanoyl-[acyl-carrier protein] + NADP+ <=> trans-Dodec-2-enoyl-[acp] + NADPH + H+ (R04725, EC 1.3.1.10). Catalysed by enoyl-[acyl-carrier protein] reductase I: R0052_10980.
21) Dodecanoyl-[acyl-carrier protein] + Malonyl-[acyl-carrier protein] => 3-Oxotetradecanoyl-[acp]. Dodecanoyl-[acyl-carrier protein] + Malonyl-[acyl-carrier protein] <=> 3-Oxotetradecanoyl-[acp] + CO2 + Acyl-carrier protein (R04726, EC 2.3.1.179). Catalysed by 3-oxoacyl-[acyl-carrier-protein] synthase II: R0052_11010.
22) 3-Oxotetradecanoyl-[acp] => (3R)-3-Hydroxytetradecanoyl-[acyl-carrier protein]. (3R)-3-Hydroxytetradecanoyl-[acyl-carrier protein] + NADP+ <=> 3-Oxotetradecanoyl-[acp] + NADPH + H+ (R04566, EC 1.1.1.100). Catalysed by 3-oxoacyl-[acyl-carrier protein] reductase: R0052_08430, R0052_11015.
23) (3R)-3-Hydroxytetradecanoyl-[acyl-carrier protein] => trans-Tetradec-2-enoyl-[acp]. (3R)-3-Hydroxytetradecanoyl-[acyl-carrier protein] <=> trans-Tetradec-2-enoyl-[acp] + H2O (R04568, EC 4.2.1.59). Catalysed by 3-hydroxyacyl-[acyl-carrier-protein] dehydratase: R0052_11000, R0052_11040.
24) trans-Tetradec-2-enoyl-[acp] => Tetradecanoyl-[acp]. Tetradecanoyl-[acp] + NAD+ <=> trans-Tetradec-2-enoyl-[acp] + NADH + H+ (R04966, EC 1.3.1.9). Catalysed by enoyl-[acyl-carrier protein] reductase I: R0052_10980. Alternatively: Tetradecanoyl-[acp] + NADP+ <=> trans-Tetradec-2-enoyl-[acp] + NADPH + H+ (R04967, EC 1.3.1.10). Catalysed by enoyl-[acyl-carrier protein] reductase I: R0052_10980.
25) Tetradecanoyl-[acp] + Malonyl-[acyl-carrier protein] => 3-Oxohexadecanoyl-[acp]. Tetradecanoyl-[acp] + Malonyl-[acyl-carrier protein] <=> 3-Oxohexadecanoyl-[acp] + CO2 + Acyl-carrier protein (R04968, EC 2.3.1.179). Catalysed by 3-oxoacyl-[acyl-carrier-protein] synthase II: R0052_11010.
26) 3-Oxohexadecanoyl-[acp] => (3R)-3-Hydroxypalmitoyl-[acyl-carrier protein]. (3R)-3-Hydroxypalmitoyl-[acyl-carrier protein] + NADP+ <=> 3-Oxohexadecanoyl-[acp] + NADPH + H+ (R04543, EC 1.1.1.100). Catalysed by 3-oxoacyl-[acyl-carrier protein] reductase: R0052_08430, R0052_11015.
27) (3R)-3-Hydroxypalmitoyl-[acyl-carrier protein] => trans-Hexadec-2-enoyl-[acp]. (3R)-3-Hydroxypalmitoyl-[acyl-carrier protein] <=> trans-Hexadec-2-enoyl-[acp] + H2O (R04544, EC 4.2.1.59). Catalysed by 3-hydroxyacyl-[acyl-carrier-protein] dehydratase: R0052_11000, R0052_11040.
28) trans-Hexadec-2-enoyl-[acp] => Hexadecanoyl-[acp]. Hexadecanoyl-[acp] + NAD+ <=> trans-Hexadec-2-enoyl-[acp] + NADH + H+ (R04969, EC 1.3.1.9). Catalysed by enoyl-[acyl-carrier protein] reductase I: R0052_10980. Alternatively: Hexadecanoyl-[acp] + NADP+ <=> trans-Hexadec-2-enoyl-[acp] + NADPH + H+ (R04970, EC 1.3.1.10). Catalysed by enoyl-[acyl-carrier protein] reductase I: R0052_10980.

[Reaction sequence 2 (genes listed for only part of it)]
1) Acetyl-CoA => Malonyl-CoA. ATP + Acetyl-CoA + HCO3- <=> ADP + Orthophosphate + Malonyl-CoA (R00742, EC 6.4.1.2). Catalysed by acetyl-CoA carboxylase, biotin carboxylase subunit: R0052_10995; acetyl-CoA carboxylase carboxyl transferase subunit alpha: R0052_10985; acetyl-CoA carboxylase carboxyl transferase subunit beta: R0052_10990; acetyl-CoA carboxylase biotin carboxyl carrier protein: R0052_11005.
2) Malonyl-CoA => Malonyl-[acyl-carrier protein]. Malonyl-CoA + Acyl-carrier protein <=> CoA + Malonyl-[acyl-carrier protein] (R01626, EC 2.3.1.39). Catalysed by [acyl-carrier-protein] S-malonyltransferase: R0052_11020.
3) From the substrate of step 1: Acetyl-CoA => Acetyl-[acyl-carrier protein]. Reaction R01624. No gene is listed for this step.
4) Acetyl-[acyl-carrier protein] + Malonyl-[acyl-carrier protein] => Acetoacetyl-[acp]. Reaction R04355 (R0052_11010), as in step 1 of reaction sequence 1.
Alternative to steps 3-4: Acetyl-CoA + Malonyl-[acyl-carrier protein] => Acetoacetyl-[acp]. Acetyl-CoA + Malonyl-[acyl-carrier protein] <=> Acetoacetyl-[acp] + CoA + CO2 (R10707, EC 2.3.1.180). Catalysed by 3-oxoacyl-[acyl-carrier-protein] synthase III: R0052_11030.

[Further reactions]
3-Oxohexanoyl-CoA <=> Butanoyl-CoA + Acetyl-CoA. Acetyl-CoA + Butanoyl-CoA <=> CoA + 3-Oxohexanoyl-CoA (R01177, EC 2.3.1.9). Catalysed by acetyl-CoA C-acetyltransferase: R0052_08660.
Acetoacetyl-CoA <=> Acetyl-CoA. 2 Acetyl-CoA <=> CoA + Acetoacetyl-CoA (R00238, EC 2.3.1.9). Catalysed by acetyl-CoA C-acetyltransferase: R0052_08660.
Hexadecanoyl-[acp] => 3-Oxostearoyl-[acp]. Hexadecanoyl-[acp] + Malonyl-[acyl-carrier protein] <=> 3-Oxostearoyl-[acp] + Acyl-carrier protein + CO2 (R07762, EC 2.3.1.179). Catalysed by 3-oxoacyl-[acyl-carrier-protein] synthase II: R0052_11010.
3-Oxostearoyl-[acp] => (3R)-3-Hydroxyoctadecanoyl-[acyl-carrier protein]. 3-Oxostearoyl-[acp] + NADPH + H+ <=> (3R)-3-Hydroxyoctadecanoyl-[acyl-carrier protein] + NADP+ (R07763, EC 1.1.1.100). Catalysed by 3-oxoacyl-[acyl-carrier protein] reductase: R0052_08430, R0052_11015.
(3R)-3-Hydroxyoctadecanoyl-[acyl-carrier protein] => (2E)-Octadecenoyl-[acp]. (3R)-3-Hydroxyoctadecanoyl-[acyl-carrier protein] <=> (2E)-Octadecenoyl-[acp] + H2O (R07764, EC 2.3.1.-, 4.2.1.-). Catalysed by 3-hydroxyacyl-[acyl-carrier-protein] dehydratase: R0052_11000, R0052_11040.
(2E)-Octadecenoyl-[acp] => Octadecanoyl-[acyl-carrier protein]. (2E)-Octadecenoyl-[acp] + NADH + H+ <=> Octadecanoyl-[acyl-carrier protein] + NAD+ (R07765, EC 1.3.1.9). Catalysed by enoyl-[acyl-carrier protein] reductase I: R0052_10980.

Name of this pathway: Fatty acid metabolism - Lactobacillus helveticus R0052
KEGG pathway lhr01212
Class: Pathway map

[Modules complete in this genome]
Fatty acid biosynthesis, initiation (M00082)
Fatty acid biosynthesis, elongation (M00083)
